Pathway: Bacterial secretion system - Borreliella garinii SZ
KEGG pathway bgs03070
Organism: Borreliella garinii SZ (Prokaryotes > Bacteria > Spirochaetota > Borreliella)
Genes are placed on KEGG's reference pathway by orthology. The organism may not use every step.
Class: Environmental Information Processing > Membrane transport

[Genes]
* X921_03610: transporter [K12340]
* X921_00975: preprotein translocase subunit SecD [K03072]
* X921_00970: preprotein translocase subunit SecF [K03074]
* X921_02325: preprotein translocase subunit SecE [K03073]
* X921_04045: preprotein translocase subunit SecG [K03075]
* X921_01775: preprotein translocase subunit SecY [K03076]
* X921_00980: membrane protein [K03210]
* X921_02065: insertase [K03217]
* secA (X921_03555): preprotein translocase subunit SecA [K03070; EC 7.4.2.8]
* X921_03935: cell division protein FtsY [K03110]
* X921_00765: signal recognition particle [K03106; EC 3.6.5.4]
